panAcidaminococcus (opencobra/cobratoolbox): Propanoate metabolism
Organism: an organism or community that the file does not name
9 reactions and 11 genes.

- 2-Hydroxybutyrate + NAD+ <=> 2-Oxobutanoate + H+ + NADH in the cytosol. 2-Hydroxybutyrate:NAD+ Oxidoreductase (EC 1.1.1.27), encoded by g.2555.peg.322 or g.2555.peg.1787 or g.2555.peg.139.
- 2-Oxobutanoate + CoA => Formate + Propanoyl-CoA in the cytosol. 2-Oxobutanoate formate lyase (EC 2.3.1, 2.3.1.54), encoded by g.2555.peg.1280.
- phosphate + Propanoyl-CoA => CoA + Propanoyl phosphate in the cytosol. Phosphate acetyltransferase (EC 2.3.1.222, 2.3.1.8), encoded by g.2555.peg.128.
- ADP + Propanoyl phosphate <=> ATP + Propionate in the cytosol. Propionate kinase (EC 2.7.2.15), encoded by g.2555.peg.298.
- (S)-methylmalonyl-CoA(5-) + Pyruvate <=> Oxaloacetate + Propanoyl-CoA in the cytosol. S 2 Methyl 3 oxopropanoyl CoA pyruvate carboxyltransferase, encoded by g.2555.peg.593.
- Malonyl-CoA + Pyruvate <=> Acetyl-CoA + Oxaloacetate in the cytosol. Malonyl CoA pyruvate carboxytransferase, encoded by g.2555.peg.593.
- Acetoacetate + ATP + CoA => Acetoacetyl-CoA + AMP + Diphosphate in the cytosol. Acetoacetyl Coenzyme A:Acetate Coa-Transferase (EC 6.2.1.16), encoded by (g.2555.peg.1802 or g.2555.peg.1860) and unknown gene.
- (2S,3R)-3-hydroxybutane-1,2,3-tricarboxylate <=> Pyruvate + Succinate in the cytosol. methylisocitrate lyase (EC 4.1.3.30), encoded by 568816.8.peg.41.
- CoA + 3-oxopropanoate + NADP+ <=> H+ + Malonyl-CoA + NADPH in the cytosol. 3-Oxopropanoate:NADP+ oxidoreductase (decarboxylating, CoA-acetylating), encoded by g.2555.peg.653.